carve_gram_Btheta (inestm28/BioinformaticsDissertation2022): Purine and Pyrimidine Biosynthesis
Organism: an organism or community that the file does not name
26 reactions and 31 genes.
The model file names no subsystems; reactions are grouped by the subsystem or pathway that their identifiers have in BiGG, VMH, KEGG or MetaCyc, so a group may be only a fragment of its pathway.

- L-Aspartate + GTP + IMP → N6-(1,2-Dicarboxyethyl)-AMP + GDP + 2 H+ + Phosphate in the cytosol. Adenylosuccinate synthase (EC 6.3.4.4), encoded by WP_008763215.1. Rhea 15753, 15754; KEGG R01135; MetaNetX MNXR95495.
- N6-(1,2-Dicarboxyethyl)-AMP ⇌ AMP + Fumarate in the cytosol. Adenylsuccinate lyase (EC 4.3.2.2), encoded by WP_008760796.1. Rhea 16853, 16854; KEGG R01083; MetaNetX MNXR95493.
- (S)-2-[5-Amino-1-(5-phospho-D-ribosyl)imidazole-4-carboxamido]succinate ⇌ 5-Amino-1-(5-Phospho-D-ribosyl)imidazole-4-carboxamide + Fumarate in the cytosol. Adenylosuccinate lyase (EC 4.3.2.2), encoded by WP_008760796.1. Rhea 23920, 23921; KEGG R04559; MetaNetX MNXR108966.
- 10-Formyltetrahydrofolate + 5-Amino-1-(5-Phospho-D-ribosyl)imidazole-4-carboxamide ⇌ 5-Formamido-1-(5-phospho-D-ribosyl)imidazole-4-carboxamide + 5,6,7,8-Tetrahydrofolate in the cytosol. Phosphoribosylaminoimidazolecarboxamide formyltransferase (EC 2.1.2.3), encoded by WP_008762746.1 or WP_008765038.1. Rhea 22192, 22193; KEGG R04560; MetaNetX MNXR95639.
- H2O + IMP ⇌ 5-Formamido-1-(5-phospho-D-ribosyl)imidazole-4-carboxamide in the cytosol. IMP cyclohydrolase (EC 2.1.2.3, 3.5.4.10), encoded by WP_008762746.1. Rhea 18445, 18446; KEGG R01127; MetaNetX MNXR100783.
- 10-Formyltetrahydrofolate + N1-(5-Phospho-D-ribosyl)glycinamide ⇌ N2-Formyl-N1-(5-phospho-D-ribosyl)glycinamide + H+ + 5,6,7,8-Tetrahydrofolate in the cytosol. Phosphoribosylglycinamide formyltransferase (EC 2.1.2.2), encoded by WP_008765260.1 or WP_011108788.1. Rhea 15053, 15054; KEGG R04325; MetaNetX MNXR99623.
- ATP + N2-Formyl-N1-(5-phospho-D-ribosyl)glycinamide + L-Glutamine + H2O → ADP + 2-(Formamido)-N1-(5-phospho-D-ribosyl)acetamidine + L-Glutamate + 2 H+ + Phosphate in the cytosol. Phosphoribosylformylglycinamidine synthase (EC 6.3.5.3), encoded by WP_008767801.1. Rhea 17129, 17130; MetaNetX MNXR138721.
- ATP + 2-(Formamido)-N1-(5-phospho-D-ribosyl)acetamidine → ADP + 5-amino-1-(5-phospho-D-ribosyl)imidazole + H+ + Phosphate in the cytosol. Phosphoribosylaminoimidazole synthase (EC 6.3.3.1), encoded by WP_008764417.1. Rhea 23032, 23033; MetaNetX MNXR138720.
- (S)-Dihydroorotate + Fumarate → Orotate + Succinate in the cytosol. Fumarate dependent DHORD (EC 1.3.98.1), encoded by WP_011107714.1 or WP_062695115.1. Rhea 30059, 30060; KEGG R01867; MetaNetX MNXR97425.
- Orotidine 5'-phosphate + Diphosphate ⇌ Orotate + 5-Phospho-alpha-D-ribose 1-diphosphate in the cytosol. Orotate phosphoribosyltransferase (EC 2.4.2.10), encoded by WP_008762667.1. Rhea 10380, 10381; KEGG R01870; MetaNetX MNXR102231.
- L-Glutamine + H2O + 5-Phospho-alpha-D-ribose 1-diphosphate → L-Glutamate + Diphosphate + 5-Phospho-beta-D-ribosylamine in the cytosol. Glutamine phosphoribosyldiphosphate amidotransferase (EC 2.4.2.14), encoded by WP_008764741.1 or WP_008765068.1. Rhea 14905, 14906; KEGG R01072; MetaNetX MNXR100287.
- ATP + Glycine + 5-Phospho-beta-D-ribosylamine ⇌ ADP + N1-(5-Phospho-D-ribosyl)glycinamide + H+ + Phosphate in the cytosol. Phosphoribosylglycinamide synthase (EC 6.3.4.13), encoded by WP_011108718.1. KEGG R04144; MetaNetX MNXR103139.
- ATP + Formate + N1-(5-Phospho-D-ribosyl)glycinamide → ADP + N2-Formyl-N1-(5-phospho-D-ribosyl)glycinamide + H+ + Phosphate in the cytosol. GAR transformylase-T (EC 2.1.2.-), encoded by WP_008765582.1 or WP_011108788.1. Rhea 24829, 24830; KEGG R06974; MetaNetX MNXR100042.
- L-Aspartate + Carbamoyl phosphate → N-Carbamoyl-L-aspartate + H+ + Phosphate in the cytosol. Aspartate carbamoyltransferase (EC 2.1.3.2), encoded by WP_008761416.1 or WP_011107320.1 or (WP_008761415.1 and WP_008761416.1). Rhea 20013, 20014; KEGG R01397; MetaNetX MNXR96080.
- (S)-Dihydroorotate + H2O ⇌ N-Carbamoyl-L-aspartate + H+ in the cytosol. Dihydroorotase (EC 3.5.2.3), encoded by WP_008766200.1 or WP_011107320.1. Rhea 24296, 24297; KEGG R01993; MetaNetX MNXR97428.
- ATP + L-Glutamine + H2O + UTP → ADP + CTP + L-Glutamate + 2 H+ + Phosphate in the cytosol. CTP synthase (glutamine) (EC 6.3.4.2), encoded by WP_008763175.1. Rhea 26426, 26427; KEGG R00573; MetaNetX MNXR96945.
- (S)-Dihydroorotate + Ubiquinone-8 → Orotate + Ubiquinol-8 in the cytosol. Dihydoorotic acid dehydrogenase (quinone8), encoded by WP_062695115.1. Rhea 28687, 28688; MetaNetX MNXR97418.
- (S)-Dihydroorotate + Menaquinone 8 → Menaquinol 8 + Orotate in the cytosol. Dihydroorotic acid (menaquinone-8), encoded by WP_062695115.1 or (WP_008765719.1 and WP_008765720.1). Rhea 29199, 29200; MetaNetX MNXR97421.
- (S)-Dihydroorotate + O2 → Hydrogen peroxide + Orotate in the cytosol. Dihydoorotic acid dehydrogenase  irreversible (EC 1.3.99.11), encoded by WP_008765719.1 or WP_062695115.1. Rhea 15441, 15442; MetaNetX MNXR97426.
- H2O + IMP + NAD+ → H+ + NADH + Xanthosine 5'-phosphate in the cytosol. IMP dehydrogenase (EC 1.1.1.205), encoded by WP_008760436.1 or WP_008760772.1. Rhea 11708, 11709; KEGG R01130; MetaNetX MNXR100830.
- ATP + Ammonium + Xanthosine 5'-phosphate → AMP + GMP + 2 H+ + Diphosphate in the cytosol. GMP synthase (EC 6.3.5.2), encoded by WP_008764459.1. Rhea 18301, 18302; KEGG R01230; MetaNetX MNXR100383.
- DATP + GMP ⇌ DADP + GDP in the cytosol. Guanylate kinase  GMPdATP (EC 2.7.4.8), encoded by WP_048695834.1. MetaNetX MNXR100145.
- ATP + L-Glutamine + H2O + Xanthosine 5'-phosphate → AMP + L-Glutamate + GMP + 2 H+ + Diphosphate in the cytosol. GMP synthase (EC 6.3.5.2), encoded by WP_008764459.1. Rhea 11680, 11681; KEGG R01231; MetaNetX MNXR100384.
- H+ + Orotidine 5'-phosphate → CO2 + UMP in the cytosol. Orotidine-5'-phosphate decarboxylase (EC 4.1.1.23), encoded by WP_008759883.1. Rhea 11596, 11597; KEGG R00965; MetaNetX MNXR102190.
- 5-amino-1-(5-phospho-D-ribosyl)imidazole-4-carboxylate + L-Aspartate + ATP → (S)-2-[5-Amino-1-(5-phospho-D-ribosyl)imidazole-4-carboxamido]succinate + ADP + H+ + Phosphate in the cytosol. Phosphoribosylaminoimidazolesuccinocarboxamide synthase (EC 6.3.2.6), encoded by WP_008759891.1. Rhea 22628, 22629; KEGG R04591; MetaNetX MNXR108987.
- Alpha-D-Ribose 5-phosphate + Uracil ⇌ H2O + Pseudouridine 5 phosphate in the cytosol. YUMP synthetase, encoded by WP_008762820.1 or (WP_008760797.1 and WP_008762648.1). MetaNetX MNXR103310.

Genes: WP_008760796.1, WP_008763215.1, WP_008762746.1, WP_008765038.1, WP_008761416.1, WP_011107320.1, WP_008761415.1, WP_008763175.1, WP_062695115.1, WP_008765719.1, WP_008765720.1, WP_011107714.1, WP_008766200.1, WP_008765260.1, WP_011108788.1, WP_008765582.1, WP_048695834.1, WP_008764741.1, WP_008765068.1, WP_008764459.1, WP_008760436.1, WP_008760772.1, WP_008759883.1, WP_008762667.1, WP_011108718.1, WP_008764417.1, WP_008759891.1, WP_008767801.1, WP_008762820.1, WP_008760797.1, WP_008762648.1